Butanol Biosynthesis in Shigella flexneri 2a str. 2457T
Subsystem of Shigella flexneri 2a str. 2457T SEED model (ModelSEED/ProjectNotebooks), a genome-scale metabolic model of Shigella flexneri 2a str. 2457T. It holds 3 reactions and 7 genes.

1. (S)-3-Hydroxybutanoyl-CoA hydro-lyase, EC 4.2.1.17
   (S)-3-Hydroxybutyryl-CoA ⇌ H2O + Crotonyl-CoA  (cytosol)
   Genes: peg.2191 or peg.3288

2. Butanoyl-CoA:(acceptor) 2,3-oxidoreductase, EC 1.3.1.44
   NADH + H+ + Crotonyl-CoA → NAD + Butyryl-CoA  (cytosol)
   Genes: peg.269

3. Acetyl-CoA:formate C-acetyltransferase, EC 2.3.1.54
   Acetyl-CoA + Formate ⇌ CoA + Pyruvate  (cytosol)
   Genes: peg.2886 or peg.3191 or peg.735 or peg.867